Nitrogen cycle - Bacillus cereus F837/76
KEGG pathway bcf01310
Organism: Bacillus cereus F837/76 (Prokaryotes > Bacteria > Bacilli > Bacillus)
Derived from the reference map by orthology, which does not show that the pathway is active here.
Class: Pathway map

[Assimilatory nitrate reduction, nitrate => ammonia (module M00531, partly present)]
Step 1: Nitrate => Nitrite. Nitrite + Acceptor + H2O <=> Nitrate + Reduced acceptor (R00798, EC 1.7.99.-). Catalysed by nitrate reductase / nitrite oxidoreductase, alpha subunit: bcf_10505; nitrate reductase / nitrite oxidoreductase, beta subunit: bcf_10510; nitrate reductase gamma subunit: bcf_10520.
Step 2: Nitrite => Ammonia. Ammonia + 2 H2O + 6 Oxidized ferredoxin <=> Nitrite + 6 Reduced ferredoxin + 6 H+ (R00790, EC 1.7.7.1). Catalysed by ferredoxin-nitrite reductase: bcf_07210. Alternatively: Ammonia + 3 NAD+ + 2 H2O <=> Nitrite + 3 NADH + 3 H+ (R00787, EC 1.7.1.4). Catalysed by nitrite reductase [NAD(P)H] small subunit: bcf_10585; nitrite reductase [NAD(P)H] large subunit: bcf_10590. Alternatively: Ammonia + 3 NADP+ + 2 H2O <=> Nitrite + 3 NADPH + 3 H+ (R00789, EC 1.7.1.4). Catalysed by nitrite reductase [NAD(P)H] small subunit: bcf_10585; nitrite reductase [NAD(P)H] large subunit: bcf_10590.

[Further reactions]
  Nitrate => Nitrite. Nitrate + Hydroquinone <=> Nitrite + Quinone + H2O (R09497, EC 1.7.5.1). Catalysed by nitrate reductase / nitrite oxidoreductase, alpha subunit: bcf_10505; nitrate reductase / nitrite oxidoreductase, beta subunit: bcf_10510; nitrate reductase gamma subunit: bcf_10520.
